miBC2022_Anaerotardibacter_muris_CLA_AA_M13-draft (thh32/MiMiC2): nitrate reduction VI (assimilatory)
Organism: an organism or community that the file does not name
5 reactions and 2 genes.

1. L-Glutamate:NAD+ oxidoreductase (deaminating), EC 1.4.1.4
   H2O + NAD + L-Glutamate <=> H+ + NADH + NH3 + 2-Oxoglutarate  (cytosol)
   Genes: NODE_3_length_236490_cov_50.923722_81244_82563

2. L-Glutamate:NADP+ oxidoreductase (deaminating), EC 1.4.1.4
   H2O + NADP + L-Glutamate <=> H+ + NADPH + NH3 + 2-Oxoglutarate  (cytosol)
   Genes: NODE_3_length_236490_cov_50.923722_81244_82563

3. L-Glutamate:ammonia ligase (ADP-forming), EC 6.3.1.2
   ATP + NH3 + L-Glutamate => H+ + ADP + Phosphate + L-Glutamine  (cytosol)
   Genes: NODE_4_length_184267_cov_51.118079_176473_175142

4. glutamine synthetase, putative, EC 6.3.1.2
   ATP + NH3 + Undecaprenyl-diphospho-N-acetylmuramoyl-(N-acetylglucosamine)-L-alanyl-D-glutamyl-L-lysyl-D-alanyl-D-alanine => H+ + ADP + Phosphate + Undecaprenyl-diphospho-N-acetylmuramoyl-(N-acetylglucosamine)-L-alanyl-D-glutaminyl-L-lysyl-D-alanyl-D-alanine  (cytosol)
   Genes: NODE_4_length_184267_cov_51.118079_176473_175142

5. glutamine synthetase, putative, EC 6.3.1.2
   ATP + NH3 + Undecaprenyl-diphospho-N-acetylmuramoyl--N-acetylglucosamine-L-ala-D-glu-meso-2-6-diaminopimeloyl-D-ala-D-ala => H+ + ADP + Phosphate + Undecaprenyl-diphospho-N-acetylmuramoyl-(N-acetylglucosamine)-L-alanyl-D-glutaminyl-meso-2,6-diaminopimeloyl-D-alanyl-D-alanine  (cytosol)
   Genes: NODE_4_length_184267_cov_51.118079_176473_175142

Genes: NODE_3_length_236490_cov_50.923722_81244_82563, NODE_4_length_184267_cov_51.118079_176473_175142